Pathway: 2-Oxocarboxylic acid metabolism - Lactiplantibacillus koreensis CBA3605
KEGG pathway lks01210
Organism: Lactiplantibacillus koreensis CBA3605
Projected from a reference pathway through KEGG orthologs, so not all of it need apply to this organism.
Only part of this genome's gene assignments is listed here.
Class: Pathway map

2-Oxocarboxylic acids, also called 2-oxo acids and alpha-keto acids, are the most elementary set of metabolites that includes pyruvate (2-oxopropanoate), 2-oxobutanoate, oxaloacetate (2-oxosuccinate) and 2-oxoglutarate. This diagram illustrates the architecture of chain extension and modification reaction modules for 2-oxocarboxylic acids. The chain extension module RM001 is a tricarboxylic pathway where acetyl-CoA derived carbon is used to extend the chain length by one. The chain modification modules RM002 (including RM032) and RM033, together with a reductive amination step (RC00006 or RC00036), generate basic and branched-chain amino acids, respectively. The modification module RM030 is used in the biosynthesis of glucosinolates, a class of plant secondary metabolites, for conversion to oxime followed by addition of thio-glucose moiety. Furthermore, the chain extension from 2-oxoadipate to 2-oxosuberate is followed by coenzyme B biosynthesis in methonogenic archaea.

Reactions
* 2-Oxoglutarate => Succinyl-CoA. 2-Oxoglutarate + CoA + NAD+ <=> Succinyl-CoA + CO2 + NADH + H+ (R08549, EC 1.2.1.105). Catalysed by dihydrolipoyl dehydrogenase: lpdA (C5Z25_01985).
* 2-Oxoadipate => Glutaryl-CoA. 2-Oxoadipate + CoA + NAD+ <=> Glutaryl-CoA + CO2 + NADH + H+ (R01933, EC 1.2.1.-). Catalysed by dihydrolipoyl dehydrogenase: lpdA.
* Pyruvate => Acetyl-CoA. Pyruvate + CoA + NAD+ <=> Acetyl-CoA + CO2 + NADH + H+ (R00209, EC 1.2.1.104). Catalysed by dihydrolipoyl dehydrogenase: lpdA.
* 3-Methyl-2-oxobutanoic acid => 2-Methylpropanoyl-CoA. 3-Methyl-2-oxobutanoic acid + CoA + NAD+ <=> 2-Methylpropanoyl-CoA + CO2 + NADH + H+ (R01210, EC 1.2.1.25). Catalysed by dihydrolipoyl dehydrogenase: lpdA.
* (S)-3-Methyl-2-oxopentanoic acid => (S)-2-Methylbutanoyl-CoA. (S)-3-Methyl-2-oxopentanoic acid + CoA + NAD+ <=> (S)-2-Methylbutanoyl-CoA + CO2 + NADH + H+ (R03171, EC 1.2.1.25). Catalysed by dihydrolipoyl dehydrogenase: lpdA.
* 4-Methyl-2-oxopentanoate => 3-Methylbutanoyl-CoA. 4-Methyl-2-oxopentanoate + CoA + NAD+ <=> 3-Methylbutanoyl-CoA + CO2 + NADH + H+ (R01651, EC 1.2.1.25). Catalysed by dihydrolipoyl dehydrogenase: lpdA.
